One subsystem of AGORA2 Staphylococcus epidermidis NIHLM001, a genome-scale metabolic model of Staphylococcus epidermidis NIHLM001, version 2.01: 16 reactions and 15 genes.

1. S-Adenosyl-L-methionine:zymosterol C-methyltransferase
   S-Adenosyl-L-methionine + zymosterol ⇌ S-Adenosyl-L-homocysteine + Fecosterol + H+  (cytosol)
   Genes: HMPREF9975_RS07935 or EQW00_RS07065

2. S-Adenosyl-L-methionine: Cycloartenol Methyltransferase
   S-Adenosyl-L-methionine + Cycloartenol ⇌ 24-Methylenecycloartanol + S-Adenosyl-L-homocysteine + H+  (cytosol)
   Genes: HMPREF9975_RS07935 or EQW00_RS07065

3. S-adenosyl-L-methionine:16-methoxy-2,3-dihydro-3-hydroxytabersonine N-methyltransferase
   16-Methoxy-2,3-dihydro-3-hydroxytabersonine + S-Adenosyl-L-methionine ⇌ S-Adenosyl-L-homocysteine + Deacetoxyvindoline + H+  (cytosol)
   Genes: panB or HMPREF9975_RS09405

4. Deoxylimonate A-ring-lactonohydrolase
   Deoxylimonate + H2O ⇌ Deoxylimononic acid D-ring-lactone + H+  (cytosol)
   Genes: WP_002489440.1 or HMPREF9975_RS04125 or HMPREF9975_RS03360 or WP_002468019.1

5. hydroxycinnamoyl-CoA:anthocyanidin 3,5-diglucoside 5-O-glucoside-6-O-hydroxycinnamoyltransferase
   Caffeoyl-CoA + Pelargonidin 3,5-di-beta-D-glucoside ⇌ CoA + H+ + Pelargonidin 3-glucoside 5-caffeoylglucoside  (cytosol)
   Genes: HMPREF9975_RS01675

6. hydroxycinnamoyl-CoA:anthocyanidin 3,5-diglucoside 5-O-glucoside-6-O-hydroxycinnamoyltransferase
   Caffeoyl-CoA + Delphinidin 3,5-diglucoside ⇌ CoA + Delphinidin 3-glucoside 5-caffoyl-glucoside + H+  (cytosol)
   Genes: HMPREF9975_RS01675

7. hydroxycinnamoyl-CoA:anthocyanidin 3,5-diglucoside 5-O-glucoside-6-O-hydroxycinnamoyltransferase
   4-coumaroyl-CoA(4-) + Pelargonidin 3,5-di-beta-D-glucoside ⇌ Pelargonidin 3-O-beta-D-glucoside 5-O-(6-coumaroyl-beta-D-glucoside) + CoA  (cytosol)
   Genes: HMPREF9975_RS01675

8. hydroxycinnamoyl-CoA:anthocyanidin 3,5-diglucoside 5-O-glucoside-6-O-hydroxycinnamoyltransferase
   4-coumaroyl-CoA(4-) + Delphinidin 3,5-diglucoside ⇌ Delphinidin 3-O-beta-D-glucoside 5-O-(6-coumaroyl-beta-D-glucoside) + CoA  (cytosol)
   Genes: HMPREF9975_RS01675

9. hydroxycinnamoyl-CoA:anthocyanidin 3,5-diglucoside 5-O-glucoside-6-O-hydroxycinnamoyltransferase
   Caffeoyl-CoA + Cyanin ⇌ Cyanidin 3-glucoside 5-caffeoylglucoside + CoA + H+  (cytosol)
   Genes: HMPREF9975_RS01675

10. hydroxycinnamoyl-CoA:anthocyanidin 3,5-diglucoside 5-O-glucoside-6-O-hydroxycinnamoyltransferase
   4-coumaroyl-CoA(4-) + Cyanin ⇌ Cyanidin 3-O-beta-D-glucoside 5-O-(6-coumaroyl-beta-D-glucoside) + CoA  (cytosol)
   Genes: HMPREF9975_RS01675

11. 4-Methylumbelliferyl-acetate acylhydrolase
   4-Methylumbelliferyl acetate + H2O ⇌ Acetate + H+ + Hymecromone  (cytosol)
   Genes: EQW00_RS09080

12. (R)-mandelate:NAD+ 2-oxidoreductase
   NAD+ + (R)-Mandelate ⇌ Benzoylformate + H+ + NADH  (cytosol)
   Genes: WP_002439689.1 or HMPREF9975_RS08165

13. (R)-(+)-Citronellal:NAD+ Oxidoreductase
   H2O + NAD+ + (R)-(+)-Citronellal ⇌ Citronellate + 2 H+ + NADH  (cytosol)
   Genes: WP_002439689.1 or HMPREF9975_RS08165

14. (S)-(-)-Citronellal:NAD+ Oxidoreductase
   H2O + NAD+ + (S)-3,7-Dimethyloct-6-enal ⇌ Citronellate + 2 H+ + NADH  (cytosol)
   Genes: WP_002439689.1 or HMPREF9975_RS08165

15. violaxanthin-neoxanthin isomerase (epoxide-opening)
   Violaxanthin ⇌ Neoxanthin  (cytosol)
   Genes: WP_002503287.1 or HMPREF9975_RS07395 or EQW00_RS09690

16. violaxanthin-neoxanthin isomerase (epoxide-opening)
   9-cis-Neoxanthin ⇌ 9-cis-Violaxanthin  (cytosol)
   Genes: EQW00_RS09690 or HMPREF9975_RS07395 or WP_002503287.1

Genes: HMPREF9975_RS07935, EQW00_RS07065, WP_002489440.1, HMPREF9975_RS04125, HMPREF9975_RS03360, WP_002468019.1, HMPREF9975_RS01675, EQW00_RS09080, panB, HMPREF9975_RS09405, WP_002439689.1, HMPREF9975_RS08165, WP_002503287.1, HMPREF9975_RS07395, EQW00_RS09690

Subsystem: Flavonoid, isoflavonoid, and polyphenol metabolism